Alanine, aspartate and glutamate metabolism in Erysipelotrichaceae bacterium I46
Subsystem of 1834207.0 (lanl/friendlyNets), a genome-scale metabolic model of Erysipelotrichaceae bacterium I46. It holds 14 reactions and 33 genes.
The model file names no subsystems; reactions are grouped by the subsystem or pathway that their identifiers have in BiGG, VMH, KEGG or MetaCyc, so a group may be only a fragment of its pathway.

1. Carbon-dioxide:ammonia ligase (ADP-forming,carbamate-phosphorylating), EC 6.3.4.16, 6.3.4.16-
   H2O + 2 ATP + CO2 + NH3 -> Carbamoylphosphate + 2 ADP + Phosphate + 3 H+  (cytosol)
   Genes: WP_065531345.1

2. L-Aspartic acid:oxygen oxidoreductase (deaminating), EC 1.4.3.16, 1.4.3.2
   O2 + H2O + L-Aspartate -> NH3 + H2O2 + Oxaloacetate  (cytosol)
   Genes: WP_008818143.1

3. L-Aspartate:2-oxoglutarate aminotransferase, EC 2.6.1.1
   2-Oxoglutarate + L-Aspartate <-> L-Glutamate + Oxaloacetate  (cytosol)
   Genes: WP_065530263.1 or WP_002610133.1 or WP_008817439.1 or WP_083745837.1 or WP_065530878.1 or WP_065531203.1 or WP_009270276.1 or WP_065530263.1

4. L-glutamine:D-fructose-6-phosphate isomerase (deaminating), EC 2.6.1.16
   L-Glutamine + D-fructose-6-phosphate <-> L-Glutamate + D-Glucosamine phosphate  (cytosol)
   Genes: WP_065530613.1

5. L-Glutamate:ammonia ligase (ADP-forming), EC 6.3.1.2
   ATP + NH3 + L-Glutamate -> ADP + Phosphate + L-Glutamine + H+  (cytosol)
   Genes: WP_008817380.1 or WP_065530967.1 or WP_065531344.1 or WP_065531253.1

6. L-aspartate:L-glutamine amido-ligase (AMP-forming), EC 6.3.5.4
   L-Glutamine + H2O + ATP + L-Aspartate -> L-Asparagine + PPi + AMP + L-Glutamate + 2 H+  (cytosol)
   Genes: WP_065530783.1 or WP_008817378.1

7. L-Glutamate:NADP+ oxidoreductase (deaminating), EC 1.4.1.3, 1.4.1.4
   H2O + NADP + L-Glutamate <-> NADPH + NH3 + 2-Oxoglutarate + H+  (cytosol)
   Genes: WP_065531103.1 or WP_044904957.1 or WP_065531255.1 or WP_002607986.1 or WP_065531738.1 or WP_065530877.1

8. L-Glutamate:NADP+ oxidoreductase (transaminating), EC 1.4.1.13
   NADP + 2 L-Glutamate <-> NADPH + 2-Oxoglutarate + L-Glutamine + H+  (cytosol)
   Genes: WP_065531255.1 or WP_002607986.1 or WP_065531738.1 or WP_065530877.1

9. L-Glutamine amidohydrolase, EC 3.5.1.2, 3.5.1.38, 6.3.5.4
   H2O + L-Glutamine -> NH3 + L-Glutamate  (cytosol)
   Genes: WP_065531643.1 or WP_065531640.1 or WP_065531641.1 or WP_002610586.1 or WP_065530989.1 or WP_065530962.1

10. L-Asparagine amidohydrolase, EC 3.5.1.1, 3.5.1.38
   H2O + L-Asparagine -> NH3 + L-Aspartate  (cytosol)
   Genes: WP_044905485.1

11. L-Aspartate:ammonia ligase (AMP-forming), EC 6.3.1.1, 6.3.5.4
   ATP + NH3 + L-Aspartate -> PPi + AMP + 2 H+ + L-Asparagine  (cytosol)
   Genes: WP_065531091.1

12. L-Citrulline:L-aspartate ligase (AMP-forming), EC 6.3.4.5
   Citrulline + ATP + L-Aspartate -> PPi + AMP + 2 H+ + L-Argininosuccinate  (cytosol)
   Genes: WP_065531613.1

13. 2-(Nomega-L-arginino)succinate arginine-lyase (fumarate-forming), EC 4.3.2.1
   L-Argininosuccinate <-> L-Arginine + Fumarate  (cytosol)
   Genes: WP_065531612.1

14. L-Aspartate ammonia-lyase, EC 3.5.1.38, 4.3.1.1
   L-Aspartate <-> NH3 + Fumarate  (cytosol)
   Genes: WP_008817388.1

Genes: WP_008818143.1, WP_065530783.1, WP_008817378.1, WP_065531612.1, WP_065531091.1, WP_065530613.1, WP_008817380.1, WP_065530967.1, WP_065531344.1, WP_065531253.1, WP_065531345.1, WP_065531643.1, WP_065531640.1, WP_065531641.1, WP_002610586.1, WP_065530989.1, WP_065530962.1, WP_065531103.1, WP_044904957.1, WP_065531255.1, WP_002607986.1, WP_065531738.1, WP_065530877.1, WP_065530263.1, WP_002610133.1, WP_008817439.1, WP_083745837.1, WP_065530878.1, WP_065531203.1, WP_009270276.1, WP_065531613.1, WP_044905485.1, WP_008817388.1